Inorganic polyphosphates metabolism in an organism or community that the file does not name
Subsystem of SRR9220463.asm1 (Gibbons-Lab/2021_microbiome_course_data), a genome-scale metabolic model of an organism or community that the file does not name. It holds 3 reactions and 2 genes.
The model file names no subsystems; reactions are grouped by the subsystem or pathway that their identifiers have in BiGG, VMH, KEGG or MetaCyc, so a group may be only a fragment of its pathway.

1. Inorganic diphosphatase
   H2O + Diphosphate -> 2 Phosphate + H+  (cytosol)
   Genes: k141_154_46

2. Polyphosphate utilization  GDP dependent
   47 GDP + Polyphosphate 50 -> 47 GTP + Inorganic triphosphate  (cytosol)
   Genes: k141_186_7

3. Polyphosphate kinase  PolyP synthesis
   47 ATP + Inorganic triphosphate <-> 47 ADP + Polyphosphate 50  (cytosol)
   Genes: k141_186_7